sedoheptulose bisphosphate bypass in an organism or community that the file does not name
Subsystem of E_rectale_ATCC33656 (cumbof/muODE), a genome-scale metabolic model of an organism or community that the file does not name. It holds 5 reactions and 3 genes.

- D-fructose-1,6-bisphosphate <-> Glycerone-phosphate + Glyceraldehyde3-phosphate in the cytosol. D-fructose-1,6-bisphosphate D-glyceraldehyde-3-phosphate-lyase (glycerone-phosphate-forming) (EC 4.1.2.13), encoded by NC_012781_1_608.
- Sedoheptulose 1,7-bisphosphate <-> Glycerone-phosphate + D-Erythrose4-phosphate in the cytosol. Sedoheptulose 1,7-bisphosphate D-glyceraldehyde-3-phosphate-lyase (EC 4.1.2.13), encoded by NC_012781_1_608.
- D-fructose-1-phosphate <-> Glycerone-phosphate + D-Glyceraldehyde in the cytosol. D-Fructose 1-phosphate D-glyceraldehyde-3-phosphate-lyase (EC 4.1.2.13), encoded by NC_012781_1_608.
- 1,6-di-O-phosphonato-beta-D-fructofuranose <-> Glycerone-phosphate + Glyceraldehyde3-phosphate in the cytosol. beta-D-fructose-1,6-bisphosphate D-glyceraldehyde-3-phosphate-lyase (glycerone-phosphate-forming) (EC 4.1.2.13), encoded by NC_012781_1_608.
- ATP + Sedoheptulose7-phosphate -> H+ + ADP + Sedoheptulose 1,7-bisphosphate in the cytosol. ATP:Sedoheptulose 7-phosphate 1-phosphotransferase (EC 2.7.1.11), encoded by NC_012781_1_289 or NC_012781_1_914.

Genes: NC_012781_1_608, NC_012781_1_289, NC_012781_1_914